reductive TCA cycle II in an organism or community that the file does not name
Subsystem of Mada85 (Talon-Jost/SynCom), a genome-scale metabolic model of an organism or community that the file does not name. It holds 19 reactions and 12 genes.

1. (S)-malate:NAD+ oxidoreductase (rxn00248_c0), EC 1.1.1.37
   NAD + L-Malate ⇌ H+ + NADH + Oxaloacetate  (cytosol)
   Genes: gnl_DSMZ_unitig_0_quiver_consensus_2477618_2478604
   KEGG R00342; MetaNetX MNXR101439

2. (S)-malate hydro-lyase (fumarate-forming) (rxn00799_c0), EC 4.2.1.2
   L-Malate ⇌ H2O + Fumarate  (cytosol)
   Genes: gnl_DSMZ_unitig_0_quiver_consensus_3124654_3123254
   KEGG R01082; MetaNetX MNXR99705

3. fumarate reductase (rxn08527_c0), EC 1.3.5.1
   Fumarate + Menaquinol 8 → Succinate + Menaquinone 8  (cytosol)
   Genes: gnl_DSMZ_unitig_0_quiver_consensus_2627050_2626478 and gnl_DSMZ_unitig_0_quiver_consensus_2628999_2627053

4. Succinate:CoA ligase (ADP-forming) (rxn00285_c0), EC 6.2.1.5
   ATP + CoA + Succinate ⇌ Phosphate + ADP + Succinyl-CoA  (cytosol)
   Genes: gnl_DSMZ_unitig_0_quiver_consensus_2492731_2491850 and gnl_DSMZ_unitig_0_quiver_consensus_2493931_2492789
   KEGG R00405; MetaNetX MNXR104635

5. 2-oxoglutarate synthase (rxn31312_c0), EC 1.2.7.3, 1.2.7.9
   H+ + CO2 + Succinyl-CoA + 2 Reducedferredoxin ⇌ 2-Oxoglutarate + CoA + 2 Oxidizedferredoxin  (cytosol)
   Genes: gnl_DSMZ_unitig_0_quiver_consensus_482711_480885

6. rxn11735 (rxn11735_c0), EC 6.4.1.7
   ATP + 2-Oxoglutarate + H2CO3 → Phosphate + H+ + ADP + Oxalosuccinate  (cytosol)
   Genes: (gnl_DSMZ_unitig_0_quiver_consensus_1970388_1971767 or gnl_DSMZ_unitig_0_quiver_consensus_2400303_2402060 or gnl_DSMZ_unitig_0_quiver_consensus_522999_526190) and gnl_DSMZ_unitig_0_quiver_consensus_1970391_1973759
   KEGG R08201; MetaNetX MNXR111772

7. fumarate reductase complex (i.e. FRD, involved in anaerobic respiration, repressed in aerobic respiration) (rxn09272_c0), EC 1.3.5.1
   Succinate + Ubiquinone-8 → Fumarate + Ubiquinol-8  (cytosol)
   Genes: gnl_DSMZ_unitig_0_quiver_consensus_2628999_2627053

8. fumarate reductase (rxn08528_c0), EC 1.3.5.1
   Fumarate + 2-Demethylmenaquinol 8 → Succinate + 2-Demethylmenaquinone 8  (cytosol)
   Genes: gnl_DSMZ_unitig_0_quiver_consensus_2627050_2626478 and gnl_DSMZ_unitig_0_quiver_consensus_2628999_2627053

9. Succinic dehydrogenase (rxn09417_c0), EC 1.3.5.1
   Succinate + Ubiquinone-6 → Fumarate + Ubiquinol-6  (cytosol)
   Genes: gnl_DSMZ_unitig_0_quiver_consensus_2628999_2627053

10. succinate dehydrogenase (menaquinol 7:0 proton) (rxn13706_c0), EC 1.3.5.1
   Fumarate [cytosol] + mql7 [extracellular space] ⇌ Succinate [cytosol] + Menaquinone 7 [extracellular space]
   Genes: gnl_DSMZ_unitig_0_quiver_consensus_2627050_2626478 and gnl_DSMZ_unitig_0_quiver_consensus_2628999_2627053

11. succinate dehydrogenase (methylmenaquinol 7: 0proton) (rxn13707_c0), EC 1.3.5.1
   Fumarate [cytosol] + methymenaquinol 7 [extracellular space] → Succinate [cytosol] + methylmenaquinone 7 [extracellular space]
   Genes: gnl_DSMZ_unitig_0_quiver_consensus_2627050_2626478 and gnl_DSMZ_unitig_0_quiver_consensus_2628999_2627053

12. citrate hydroxymutase (rxn00973_c0), EC 4.2.1.3, 4.2.1.4
   Citrate ⇌ Isocitrate  (cytosol)
   Genes: gnl_DSMZ_unitig_0_quiver_consensus_960319_962085
   KEGG R01324; MetaNetX MNXR95384

13. isocitrate hydro-lyase (cis-aconitate-forming) (rxn01388_c0), EC 4.2.1.3, 4.2.1.4
   Isocitrate ⇌ H2O + cis-Aconitate  (cytosol)
   Genes: gnl_DSMZ_unitig_0_quiver_consensus_960319_962085
   KEGG R01900; MetaNetX MNXR95387

14. citrate hydro-lyase (cis-aconitate-forming) (rxn00974_c0), EC 4.2.1.3, 4.2.1.4
   Citrate ⇌ H2O + cis-Aconitate  (cytosol)
   Genes: gnl_DSMZ_unitig_0_quiver_consensus_960319_962085
   KEGG R01325; MetaNetX MNXR95386

15. isocitrate hydro-lyase (cis-aconitate-forming) (rxn15280_c0), EC 4.2.1.3, 4.2.1.4
   D-threo-Isocitric acid ⇌ H2O + cis-Aconitate  (cytosol)
   Genes: gnl_DSMZ_unitig_0_quiver_consensus_960319_962085

16. isocitrate hydro-lyase (cis-aconitate-forming) (rxn15281_c0), EC 4.2.1.3, 4.2.1.4
   D-erythro-Isocitric acid ⇌ H2O + cis-Aconitate  (cytosol)
   Genes: gnl_DSMZ_unitig_0_quiver_consensus_960319_962085

17. Itaconate:CoA ligase (ADP-forming) (rxn01731_c0), EC 6.2.1.5
   H+ + ATP + CoA + Itaconate ⇌ Phosphate + ADP + Itaconyl-CoA  (cytosol)
   Genes: gnl_DSMZ_unitig_0_quiver_consensus_2492731_2491850 and gnl_DSMZ_unitig_0_quiver_consensus_2493931_2492789
   KEGG R02404; MetaNetX MNXR100884

18. citrate hydroxymutase (rxn15171_c0), EC 4.2.1.3, 4.2.1.4
   Citrate ⇌ D-threo-Isocitric acid  (cytosol)
   Genes: gnl_DSMZ_unitig_0_quiver_consensus_960319_962085

19. citrate hydroxymutase (rxn15172_c0), EC 4.2.1.3, 4.2.1.4
   Citrate ⇌ D-erythro-Isocitric acid  (cytosol)
   Genes: gnl_DSMZ_unitig_0_quiver_consensus_960319_962085